One subsystem of AGORA 1.03 Alistipes finegoldii DSM 17242, a genome-scale metabolic model of Alistipes finegoldii DSM 17242: 7 reactions and 8 genes.

1. glutamate racemase, EC 5.1.1.3
   D-Glutamate <=> L-glutamate(1-)  (cytosol)
   Genes: 679935.3.peg.2802

2. Glutamine Synthetase, EC 6.3.1.2
   ATP + L-glutamate(1-) + Ammonium => ADP + L-glutamine + H+ + phosphate  (cytosol)
   Genes: 679935.3.peg.2311

3. glutaminase, EC 1.4.1.13, 1.4.7.1, 3.5.1.2
   L-glutamine + H2O => L-glutamate(1-) + Ammonium  (cytosol)
   Genes: 679935.3.peg.2825

4. Glutamate Decarboxylase, EC 4.1.1.15
   L-glutamate(1-) + H+ => 4-Aminobutanoate + CO2  (cytosol)
   Genes: g.27343.CDS.2284

5. glutamate dehydrogenase (NADP), EC 1.4.1.13, 1.4.1.3, 1.4.1.4
   L-glutamate(1-) + H2O + NADP+ <=> 2-Oxoglutarate + H+ + NADPH + Ammonium  (cytosol)
   Genes: 679935.3.peg.1915 or 679935.3.peg.2263

6. L-Glutamate:NADP+ oxidoreductase (transaminating)
   2 L-glutamate(1-) + NADP+ <=> 2-Oxoglutarate + L-glutamine + H+ + NADPH  (cytosol)
   Genes: unknown gene and g.27343.CDS.823

7. glutamate synthase (NADPH), EC 1.4.1.13
   2-Oxoglutarate + L-glutamine + H+ + NADPH => 2 L-glutamate(1-) + NADP+  (cytosol)
   Genes: 679935.3.peg.787

Subsystem: Glutamate metabolism